Pathway: Arginine biosynthesis - Acinetobacter baumannii ATCC 17978
KEGG pathway acb00220
Organism: Acinetobacter baumannii ATCC 17978 (Prokaryotes > Bacteria > other Gammaproteobacteria > Acinetobacter)
Derived from the reference map by orthology, which does not show that the pathway is active here.
Class: Metabolism > Amino acid metabolism

Ornithine biosynthesis, glutamate => ornithine (module M00028, complete in this genome)
1. L-Glutamate => N-Acetyl-L-glutamate. Acetyl-CoA + L-Glutamate <=> CoA + N-Acetyl-L-glutamate (R00259, EC 2.3.1.1). Catalysed by glutamate N-acetyltransferase / amino-acid N-acetyltransferase: A1S_0712; amino-acid N-acetyltransferase: A1S_0031.
2. N-Acetyl-L-glutamate => N-Acetyl-L-glutamate 5-phosphate. ATP + N-Acetyl-L-glutamate <=> ADP + N-Acetyl-L-glutamate 5-phosphate (R02649, EC 2.7.2.8). Catalysed by acetylglutamate kinase: A1S_0888.
3. N-Acetyl-L-glutamate 5-phosphate => N-Acetyl-L-glutamate 5-semialdehyde. N-Acetyl-L-glutamate 5-semialdehyde + Orthophosphate + NADP+ <=> N-Acetyl-L-glutamate 5-phosphate + NADPH + H+ (R03443, EC 1.2.1.38). Catalysed by N-acetyl-gamma-glutamyl-phosphate reductase: A1S_1913.
4. N-Acetyl-L-glutamate 5-semialdehyde => N-Acetylornithine. N-Acetylornithine + 2-Oxoglutarate <=> N-Acetyl-L-glutamate 5-semialdehyde + L-Glutamate (R02283, EC 2.6.1.11). Catalysed by acetylornithine/N-succinyldiaminopimelate aminotransferase: A1S_1936.
5. N-Acetylornithine <=> L-Ornithine. N-Acetylornithine + L-Glutamate <=> L-Ornithine + N-Acetyl-L-glutamate (R02282, EC 2.3.1.35). Catalysed by glutamate N-acetyltransferase / amino-acid N-acetyltransferase: A1S_0712.

Arginine biosynthesis, ornithine => arginine (module M00844, complete in this genome)
1. Carbamoyl phosphate + L-Ornithine => L-Citrulline. Carbamoyl phosphate + L-Ornithine <=> Orthophosphate + L-Citrulline (R01398, EC 2.1.3.3). Catalysed by ornithine carbamoyltransferase: A1S_1980.
2. L-Citrulline + L-Aspartate => N-(L-Arginino)succinate. ATP + L-Citrulline + L-Aspartate <=> AMP + Diphosphate + N-(L-Arginino)succinate (R01954, EC 6.3.4.5). Catalysed by argininosuccinate synthase: A1S_1069, A1S_1068.
3. N-(L-Arginino)succinate => L-Arginine + Fumarate. N-(L-Arginino)succinate <=> Fumarate + L-Arginine (R01086, EC 4.3.2.1). Catalysed by argininosuccinate lyase: A1S_0259.

Ornithine-ammonia cycle (module M00978, partly present)
1. Ammonia => L-Glutamine. ATP + L-Glutamate + Ammonia <=> ADP + Orthophosphate + L-Glutamine (R00253, EC 6.3.1.2). Catalysed by glutamine synthetase: A1S_2352.
2. L-Glutamine => Carbamoyl phosphate. 2 ATP + L-Glutamine + HCO3- + H2O <=> 2 ADP + Orthophosphate + L-Glutamate + Carbamoyl phosphate (R00575, EC 6.3.5.5). Catalysed by carbamoyl-phosphate synthase large subunit: A1S_2687; carbamoyl-phosphate synthase small subunit: A1S_2686.
3. Carbamoyl phosphate => L-Citrulline. Reaction R01398 (A1S_1980), as in step 1 of module M00844.
4. L-Citrulline => N-(L-Arginino)succinate. Reaction R01954 (A1S_1069, A1S_1068), as in step 2 of module M00844.
5. N-(L-Arginino)succinate => L-Arginine. Reaction R01086 (A1S_0259), as in step 3 of module M00844.
6. L-Arginine => CO2 + Ammonia. Reaction R13308. No gene is listed for this step.

Further reactions
* L-Glutamate <=> Ammonia. L-Glutamate + NAD+ + H2O <=> 2-Oxoglutarate + Ammonia + NADH + H+ (R00243, EC 1.4.1.3). Catalysed by glutamate dehydrogenase (NAD(P)+): A1S_3134.
* L-Glutamate <=> Ammonia. L-Glutamate + NADP+ + H2O <=> 2-Oxoglutarate + Ammonia + NADPH + H+ (R00248, EC 1.4.1.3, 1.4.1.4). Catalysed by glutamate dehydrogenase (NAD(P)+): A1S_3134; glutamate dehydrogenase (NADP+): A1S_1026.
* L-Glutamine => Ammonia. L-Glutamine + H2O <=> L-Glutamate + Ammonia (R00256, EC 3.5.1.2, 3.5.1.38, 6.3.5.5). Catalysed by glutaminase: A1S_0962; carbamoyl-phosphate synthase large subunit: A1S_2687; carbamoyl-phosphate synthase small subunit: A1S_2686; glutamin-(asparagin-)ase: A1S_1466.
* Urea <=> Urea-1-carboxylate. ATP + Urea + HCO3- <=> ADP + Orthophosphate + Urea-1-carboxylate (R00774, EC 6.3.4.6). Catalysed by urea/guanidine carboxylase: A1S_1277.
* Urea-1-carboxylate => CO2. Urea-1-carboxylate + H2O <=> 2 CO2 + 2 Ammonia (R00005, EC 3.5.1.54). Catalysed by allophanate hydrolase: A1S_1283.
* Urea => Ammonia + HCO3-. Urea + 2 H2O <=> HCO3- + 2 Ammonia (R13420, EC 3.5.1.5). Catalysed by urease subunit alpha: A1S_1014; urease subunit beta: A1S_1013; urease subunit gamma: A1S_1012.
* 2-Oxoglutarate => L-Glutamate. L-Alanine + 2-Oxoglutarate <=> Pyruvate + L-Glutamate (R00258, EC 2.6.1.2). Catalysed by alanine-synthesizing transaminase: A1S_1468.
* 2-Oxoglutarate => L-Glutamate. L-Aspartate + 2-Oxoglutarate <=> Oxaloacetate + L-Glutamate (R00355, EC 2.6.1.1). Catalysed by aspartate aminotransferase: A1S_2508.

Modules complete in this genome
* Ornithine biosynthesis, glutamate => ornithine (M00028)
* Arginine biosynthesis, ornithine => arginine (M00844)
